A KEGG organism pathway
Organism: Sulfitobacter sp. PM12 (Prokaryotes > Bacteria > Alphaproteobacteria > Sulfitobacter)
The steps and any description are KEGG's general ones. This genome's genes are matched to them by orthology.
Only part of this genome's gene assignments is listed here.

Reaction sequence 1 (genes listed for only part of it)
1. L-Aspartate => 4-Phospho-L-aspartate. Reaction R00480.
2. 4-Phospho-L-aspartate => L-Aspartate 4-semialdehyde. Reaction R02291.
3. L-Aspartate 4-semialdehyde => (2S,4S)-4-Hydroxy-2,3,4,5-tetrahydrodipicolinate. L-Aspartate 4-semialdehyde + Pyruvate <=> (2S,4S)-4-Hydroxy-2,3,4,5-tetrahydrodipicolinate + H2O (R10147, EC 4.3.3.7). Catalysed by 4-hydroxy-tetrahydrodipicolinate synthase: dapA (AADW22_03325).
4. (2S,4S)-4-Hydroxy-2,3,4,5-tetrahydrodipicolinate => 2,3,4,5-Tetrahydrodipicolinate. 2,3,4,5-Tetrahydrodipicolinate + NAD+ + H2O <=> (2S,4S)-4-Hydroxy-2,3,4,5-tetrahydrodipicolinate + NADH + H+ (R04198, EC 1.17.1.8). Catalysed by 4-hydroxy-tetrahydrodipicolinate reductase: dapB (AADW22_00455). Alternatively: 2,3,4,5-Tetrahydrodipicolinate + NADP+ + H2O <=> (2S,4S)-4-Hydroxy-2,3,4,5-tetrahydrodipicolinate + NADPH + H+ (R04199, EC 1.17.1.8). Catalysed by 4-hydroxy-tetrahydrodipicolinate reductase: dapB.
5. 2,3,4,5-Tetrahydrodipicolinate => N-Succinyl-2-L-amino-6-oxoheptanedioate. Succinyl-CoA + 2,3,4,5-Tetrahydrodipicolinate + H2O <=> CoA + N-Succinyl-2-L-amino-6-oxoheptanedioate (R04365, EC 2.3.1.117). Catalysed by 2,3,4,5-tetrahydropyridine-2,6-dicarboxylate N-succinyltransferase: dapD (AADW22_01275).
6. N-Succinyl-2-L-amino-6-oxoheptanedioate <=> N-Succinyl-LL-2,6-diaminoheptanedioate. Reaction R04475.
7. N-Succinyl-LL-2,6-diaminoheptanedioate => LL-2,6-Diaminoheptanedioate. Reaction R02734.
8. LL-2,6-Diaminoheptanedioate <=> meso-2,6-Diaminoheptanedioate (R02735, EC 5.1.1.7). Catalysed by diaminopimelate epimerase: dapF (AADW22_02555).
9. meso-2,6-Diaminoheptanedioate => L-Lysine. Reaction R00451.

Further reactions
- UDP-N-acetylmuramoyl-L-alanyl-gamma-D-glutamyl-meso-2,6-diaminopimelate => UDP-N-acetylmuramoyl-L-alanyl-D-glutamyl-6-carboxy-L-lysyl-D-alanyl-D-alanine. ATP + UDP-N-acetylmuramoyl-L-alanyl-gamma-D-glutamyl-meso-2,6-diaminopimelate + D-Alanyl-D-alanine <=> ADP + Orthophosphate + UDP-N-acetylmuramoyl-L-alanyl-D-glutamyl-6-carboxy-L-lysyl-D-alanyl-D-alanine (R04617, EC 6.3.2.10). Catalysed by UDP-N-acetylmuramoyl-tripeptide--D-alanyl-D-alanine ligase: murF (AADW22_11765).

This pathway is Lysine biosynthesis - Sulfitobacter sp. PM12.
KEGG pathway sulp00300
Class: Metabolism > Amino acid metabolism

Modules complete in this genome
- Lysine biosynthesis, succinyl-DAP pathway, aspartate => lysine (M00016)
